AGORA2 Campylobacter jejuni subsp jejuni CF93 6: Pentose and glucuronate interconversions
Organism: Campylobacter jejuni subsp jejuni CF93 6
6 reactions and 9 genes.

1. arabinose-5-phosphate isomerase, EC 5.3.1.13
   D-ribulose 5-phosphate(2-) <=> D-Arabinose 5-phosphate  (cytosol)
   Genes: CJJCF936_RS05725

2. altronate hydrolase, EC 4.2.1.7
   D-Altronate => 2-Dehydro-3-deoxy-D-gluconate + H2O  (cytosol)
   Genes: WP_002837600.1 or WP_002888151.1

3. 2-dehydro-3-deoxygluconokinase, EC 2.7.1.178, 2.7.1.45
   2-Dehydro-3-deoxy-D-gluconate + ATP => 2-Dehydro-3-deoxy-D-gluconate 6-phosphate + ADP + H+  (cytosol)
   Genes: CJJCF936_RS01370

4. D ribose aldose ketose isomerase
   D-ribose <=> D-ribulose  (cytosol)
   Genes: CJJCF936_RS08270

5. UDPglucoseNAD+ oxidoreductase, EC 1.1.1.22
   H2O + 2 NAD+ + UDPglucose <=> 3 H+ + 2 NADH + UDP-D-glucuronate  (cytosol)
   Genes: WP_002851145.1 or CJJCF936_RS05715

6. xylose isomerase, EC 5.3.1.5
   aldehydo-D-xylose <=> D-xylulose  (cytosol)
   Genes: WP_002851548.1 or CJJCF936_RS06150

Genes: CJJCF936_RS05725, WP_002837600.1, WP_002888151.1, CJJCF936_RS01370, CJJCF936_RS08270, WP_002851145.1, CJJCF936_RS05715, WP_002851548.1, CJJCF936_RS06150